1520808.0 (lanl/friendlyNets): Starch and sucrose metabolism
Organism: Butyrivibrio sp. INlla14
12 reactions and 22 genes.
The model file names no subsystems; reactions are grouped by the subsystem or pathway that their identifiers have in BiGG, VMH, KEGG or MetaCyc, so a group may be only a fragment of its pathway.

- H2O + Amylotriose <-> D-Glucose + Maltose in the cytosol. Maltodextrin glucosidase (maltotriose) (EC 2.4.1.8, 3.2.1.20), encoded by SCY19153.1.
- Maltose + Maltotetraose <-> D-Glucose + Maltopentaose in the cytosol. Amylomaltase (maltotetraose) (EC 2.4.1.25, 2.4.1.8, 3.2.1.20), encoded by SCY01848.1.
- Phosphate + Maltose <-> beta-D-Glucose 1-phosphate + D-Glucose in the cytosol. Maltose:phosphate 1-beta-D-glucosyltransferase (EC 2.4.1.8), encoded by SCY46831.1 or SCX88603.1.
- Maltose + Maltopentaose <-> Maltohexaose + D-Glucose in the cytosol. Amylomaltase (maltopentaose) (EC 2.4.1.25, 2.4.1.8, 3.2.1.20), encoded by SCY01848.1.
- Maltose + Amylotriose <-> D-Glucose + Maltotetraose in the cytosol. Amylomaltase (maltotriose) (EC 2.4.1.25, 2.4.1.8, 3.2.1.20), encoded by SCY01848.1.
- Phosphate + CELB <-> D-Glucose + Glucose-1-phosphate in the cytosol. cellobiose:phosphate alpha-D-glucosyltransferase (EC 2.4.1.20), encoded by SCY02283.1.
- ATP + Glucose-1-phosphate -> ADPglucose + PPi in the cytosol. ATP:alpha-D-glucose-1-phosphate adenylyltransferase (EC 2.7.7.27), encoded by (SCY19474.1 or SCY48765.1 or SCY48783.1) and SCY19494.1.
- CTP + Glucose-1-phosphate -> PPi + CDP-glucose in the cytosol. CTP:alpha-D-glucose-1-phosphate cytidylyltransferase (EC 2.7.7.33), encoded by SCY05301.1.
- Phosphate + Sucrose <-> D-Fructose + Glucose-1-phosphate in the cytosol. sucrose:phosphate alpha-D-glucosyltransferase (EC 2.4.1.7), encoded by SCY37668.1.
- Maltose + H2O -> 2 D-Glucose in the cytosol. maltose glucohydrolase (EC 3.2.1.20), encoded by SCY19153.1 or SCY27714.1 or SCY61698.1.
- Maltose <-> TRHL in the cytosol. Maltose alpha-D-glucosylmutase (EC 5.4.99.16), encoded by SCY42275.1.
- CELB + H2O -> 2 D-Glucose in the cytosol. cellobiose glucohydrolase (EC 3.2.1.21, 3.2.1.74), encoded by SCY47098.1 or SCY73968.1 or SCX97164.1 or SCY47116.1 or SCY47132.1 or SCY27764.1 or SCY28459.1 or SCY09501.1.

Genes: SCY19153.1, SCY27714.1, SCY61698.1, SCY01848.1, SCY42275.1, SCY19474.1, SCY48765.1, SCY48783.1, SCY19494.1, SCY46831.1, SCX88603.1, SCY05301.1, SCY47098.1, SCY73968.1, SCX97164.1, SCY47116.1, SCY47132.1, SCY27764.1, SCY28459.1, SCY09501.1, SCY37668.1, SCY02283.1